Transport, extracellular in an organism or community that the file does not name
Subsystem of MegaModel for ASV00012 from 7 GCFs (ModelSEED/ProjectNotebooks), a genome-scale metabolic model of an organism or community that the file does not name. It holds 50 reactions and 38 genes.
The model file names no subsystems; reactions are grouped by the subsystem or pathway that their identifiers have in BiGG, VMH, KEGG or MetaCyc, so a group may be only a fragment of its pathway.

reaction | equation | compartment | EC | gene rule | PMID
Acetaldehyde Reversible Transport | Acetaldehyde [extracellular space] <-> Acetaldehyde [cytosol] | several | - | - | -
acetate transporter | Acetate [extracellular space] <-> Acetate [cytosol] | several | - | - | -
L-alanyl-L-aspartate transport via ABC system | L-alanyl-L-aspartate [extracellular space] + ATP [cytosol] + Water [cytosol] -> ADP [cytosol] + L-alanyl-L-aspartate [cytosol] + proton [cytosol] + hydrogenphosphate [cytosol] | several | - | HMPREF0981_RS15825 or HMPREF0981_RS23190 or HMPREF0981_RS15815 or HMPREF0981_RS23180 or HMPREF0981_RS23185 or HMPREF0981_RS15820 or HMPREF0981_RS06805 or HMPREF0981_RS23170 or HMPREF0981_RS15885 | -
L-alanyl-L-glutamine transport via ABC system | L-alanyl-L-glutamine [extracellular space] + ATP [cytosol] + Water [cytosol] -> ADP [cytosol] + L-alanyl-L-glutamine [cytosol] + proton [cytosol] + hydrogenphosphate [cytosol] | several | - | HMPREF0981_RS15825 or HMPREF0981_RS23190 or HMPREF0981_RS15815 or HMPREF0981_RS23180 or HMPREF0981_RS06805 or HMPREF0981_RS15820 or HMPREF0981_RS23185 or HMPREF0981_RS23170 or HMPREF0981_RS15885 | -
L-alanyl-L-glutamate transport via ABC system | L-alanyl-L-glutamate [extracellular space] + ATP [cytosol] + Water [cytosol] -> ADP [cytosol] + L-alanyl-L-glutamate [cytosol] + proton [cytosol] + hydrogenphosphate [cytosol] | several | - | HMPREF0981_RS23190 or HMPREF0981_RS15825 or HMPREF0981_RS15815 or HMPREF0981_RS23180 or HMPREF0981_RS23185 or HMPREF0981_RS15820 or HMPREF0981_RS06805 or HMPREF0981_RS23170 or HMPREF0981_RS15885 | -
L-alanylglycine transport via ABC system | L-alanylglycine [extracellular space] + ATP [cytosol] + Water [cytosol] -> ADP [cytosol] + L-alanylglycine [cytosol] + proton [cytosol] + hydrogenphosphate [cytosol] | several | - | HMPREF0981_RS15825 or HMPREF0981_RS23190 or HMPREF0981_RS15815 or HMPREF0981_RS23180 or HMPREF0981_RS23185 or HMPREF0981_RS15820 or HMPREF0981_RS06805 or HMPREF0981_RS23170 or HMPREF0981_RS15885 | -
L-alanyl-L-histidine transport via ABC system | L-alanyl-L-histidine [extracellular space] + ATP [cytosol] + Water [cytosol] -> ADP [cytosol] + L-alanyl-L-histidine [cytosol] + proton [cytosol] + hydrogenphosphate [cytosol] | several | - | HMPREF0981_RS23190 or HMPREF0981_RS15825 or HMPREF0981_RS23180 or HMPREF0981_RS15815 or HMPREF0981_RS15820 or HMPREF0981_RS23185 or HMPREF0981_RS06805 or HMPREF0981_RS23170 or HMPREF0981_RS15885 | -
L-alanyl-L-leucine transport via ABC system | L-alanyl-L-leucine [extracellular space] + ATP [cytosol] + Water [cytosol] -> ADP [cytosol] + L-alanyl-L-leucine [cytosol] + proton [cytosol] + hydrogenphosphate [cytosol] | several | - | HMPREF0981_RS15825 or HMPREF0981_RS23190 or HMPREF0981_RS15815 or HMPREF0981_RS23180 or HMPREF0981_RS23185 or HMPREF0981_RS15820 or HMPREF0981_RS06805 or HMPREF0981_RS23170 or HMPREF0981_RS15885 | -
L-alanyl-L-threonine transport via ABC system | L-alanyl-L-threonine [extracellular space] + ATP [cytosol] + Water [cytosol] -> ADP [cytosol] + L-alanyl-L-threonine [cytosol] + proton [cytosol] + hydrogenphosphate [cytosol] | several | - | HMPREF0981_RS15825 or HMPREF0981_RS23190 or HMPREF0981_RS23180 or HMPREF0981_RS15815 or HMPREF0981_RS15820 or HMPREF0981_RS23185 or HMPREF0981_RS06805 or HMPREF0981_RS23170 or HMPREF0981_RS15885 | -
Alanine-Sodium symporter | L-alanine [extracellular space] + Sodium [extracellular space] <-> Sodium [cytosol] + L-alanine [cytosol] | several | - | HMPREF0981_RS04310 | -
Biotin transport via ABC system | Biotin [extracellular space] + ATP [cytosol] + Water [cytosol] -> Biotin [cytosol] + ADP [cytosol] + proton [cytosol] + hydrogenphosphate [cytosol] | several | - | HMPREF0981_RS23050 | -
Calcium transport via proton antiport, irreversible | calcium(2+) [extracellular space] + proton [cytosol] -> calcium(2+) [cytosol] + proton [extracellular space] | several | - | - | -
Cob(1)alamin transport via ABC system | Cob(I)alamin [extracellular space] + ATP [cytosol] + Water [cytosol] -> Cob(I)alamin [cytosol] + ADP [cytosol] + proton [cytosol] + hydrogenphosphate [cytosol] | several | 3.6.3.33 | HMPREF0981_RS14790 and unknown genes | -
L-cysteinylglycine transport via ABC system | L-cysteinylglycine [extracellular space] + ATP [cytosol] + Water [cytosol] -> ADP [cytosol] + L-cysteinylglycine [cytosol] + proton [cytosol] + hydrogenphosphate [cytosol] | several | - | HMPREF0981_RS23190 or HMPREF0981_RS15825 or HMPREF0981_RS15815 or HMPREF0981_RS23180 or HMPREF0981_RS15820 or HMPREF0981_RS23185 or HMPREF0981_RS06805 or HMPREF0981_RS23170 or HMPREF0981_RS15885 | -
CO2 Transporter via Diffusion | Carbon dioxide [extracellular space] <-> Carbon dioxide [cytosol] | several | - | - | -
M-diaminopimelic acid ABC transport | meso-2,6-Diaminoheptanedioate [extracellular space] + ATP [cytosol] + Water [cytosol] -> meso-2,6-Diaminoheptanedioate [cytosol] + ADP [cytosol] + proton [cytosol] + hydrogenphosphate [cytosol] | several | - | - | -
Gemcitabine (2,2-difluorodeoxycytidine) Purine nucleoside ABC transporter | Gemcitabine [extracellular space] + ATP [cytosol] + Water [cytosol] -> ADP [cytosol] + Gemcitabine [cytosol] + proton [cytosol] + hydrogenphosphate [cytosol] | several | - | - | -
2,2-Difluorodeoxyuridine export | 2,2-Difluorodeoxyuridine [cytosol] -> 2,2-Difluorodeoxyuridine [extracellular space] | several | - | - | -
Deoxyribose transport via ABC system | 2-deoxy-D-ribose [extracellular space] + ATP [cytosol] + Water [cytosol] -> ADP [cytosol] + 2-deoxy-D-ribose [cytosol] + proton [cytosol] + hydrogenphosphate [cytosol] | several | - | unknown gene and HMPREF0981_RS08650 and unknown genes | -
D-Lactate Transport via Proton Symport | D-lactate [extracellular space] + proton [extracellular space] <-> proton [cytosol] + D-lactate [cytosol] | several | - | - | -
ethanol reversible transport via proton symport | Ethanol [extracellular space] + proton [extracellular space] <-> Ethanol [cytosol] + proton [cytosol] | several | - | - | -
formate transport via diffusion | Formate [extracellular space] <-> Formate [cytosol] | several | - | - | -
Glycyl-L-asparagine transport via ABC system | ATP [cytosol] + Glycyl-L-asparagine [extracellular space] + Water [cytosol] -> ADP [cytosol] + Glycyl-L-asparagine [cytosol] + proton [cytosol] + hydrogenphosphate [cytosol] | several | - | HMPREF0981_RS15825 or HMPREF0981_RS23190 or HMPREF0981_RS23180 or HMPREF0981_RS15815 or HMPREF0981_RS23185 or HMPREF0981_RS15820 or HMPREF0981_RS06805 or HMPREF0981_RS23170 or HMPREF0981_RS15885 | -
Glycyl-L-aspartate transport via ABC system | ATP [cytosol] + Glycyl-L-aspartate [extracellular space] + Water [cytosol] -> ADP [cytosol] + Glycyl-L-aspartate [cytosol] + proton [cytosol] + hydrogenphosphate [cytosol] | several | - | HMPREF0981_RS23190 or HMPREF0981_RS15825 or HMPREF0981_RS15815 or HMPREF0981_RS23180 or HMPREF0981_RS15820 or HMPREF0981_RS23185 or HMPREF0981_RS06805 or HMPREF0981_RS23170 or HMPREF0981_RS15885 | -
Glycyl-L-glutamine transport via ABC system | ATP [cytosol] + Glycyl-L-glutamine [extracellular space] + Water [cytosol] -> ADP [cytosol] + Glycyl-L-glutamine [cytosol] + proton [cytosol] + hydrogenphosphate [cytosol] | several | - | HMPREF0981_RS23190 or HMPREF0981_RS15825 or HMPREF0981_RS15815 or HMPREF0981_RS23180 or HMPREF0981_RS15820 or HMPREF0981_RS23185 or HMPREF0981_RS06805 or HMPREF0981_RS23170 or HMPREF0981_RS15885 | -
Glycyl-L-glutamate transport via ABC system | ATP [cytosol] + Glycyl-L-glutamate [extracellular space] + Water [cytosol] -> ADP [cytosol] + Glycyl-L-glutamate [cytosol] + proton [cytosol] + hydrogenphosphate [cytosol] | several | - | HMPREF0981_RS15825 or HMPREF0981_RS23190 or HMPREF0981_RS23180 or HMPREF0981_RS15815 or HMPREF0981_RS06805 or HMPREF0981_RS23185 or HMPREF0981_RS15820 or HMPREF0981_RS23170 or HMPREF0981_RS15885 | -
Transport of Glycylleucine by the Apical Pept1 Amino Acid Transporters | Glycylleucine [extracellular space] + proton [extracellular space] -> Glycylleucine [cytosol] + proton [cytosol] | several | - | HMPREF0981_RS23190 or HMPREF0981_RS15825 or HMPREF0981_RS23180 or HMPREF0981_RS15815 or HMPREF0981_RS06805 or HMPREF0981_RS23185 or HMPREF0981_RS15820 or HMPREF0981_RS23170 or HMPREF0981_RS15885 | -
Hydrolysis of Glycylleucine | Glycylleucine + Water <-> Glycine + L-leucine | cytosol | 3.4.11.2 | HMPREF0981_RS02320 or HMPREF0981_RS16295 or HMPREF0981_RS15295 or HMPREF0981_RS10445 or HMPREF0981_RS10585 or HMPREF0981_RS05485 or HMPREF0981_RS13540 or HMPREF0981_RS05485 | -
Hydrolysis of Prolylglycine | Glycylproline + Water <-> L-proline + Glycine | cytosol | 3.4.13.18 | HMPREF0981_RS16295 or HMPREF0981_RS02320 or HMPREF0981_RS10445 or HMPREF0981_RS15295 or HMPREF0981_RS10585 or HMPREF0981_RS05485 or HMPREF0981_RS05485 or HMPREF0981_RS13540 | -
Glycyl-L-methionine transport via ABC system | ATP [cytosol] + Glycyl-L-methionine [extracellular space] + Water [cytosol] -> ADP [cytosol] + Glycyl-L-methionine [cytosol] + proton [cytosol] + hydrogenphosphate [cytosol] | several | - | HMPREF0981_RS15825 or HMPREF0981_RS23190 or HMPREF0981_RS23180 or HMPREF0981_RS15815 or HMPREF0981_RS23185 or HMPREF0981_RS15820 or HMPREF0981_RS06805 or HMPREF0981_RS23170 or HMPREF0981_RS15885 | -
Glycyl-L-phenylalanine transport via ABC system | ATP [cytosol] + Glycylphenylalanine [extracellular space] + Water [cytosol] -> ADP [cytosol] + Glycylphenylalanine [cytosol] + proton [cytosol] + hydrogenphosphate [cytosol] | several | - | HMPREF0981_RS15825 or HMPREF0981_RS23190 or HMPREF0981_RS15815 or HMPREF0981_RS23180 or HMPREF0981_RS15820 or HMPREF0981_RS23185 or HMPREF0981_RS06805 or HMPREF0981_RS23170 or HMPREF0981_RS15885 | -
Glycyl-L-proline transport via ABC system | ATP [cytosol] + Glycylproline [extracellular space] + Water [cytosol] -> ADP [cytosol] + Glycylproline [cytosol] + proton [cytosol] + hydrogenphosphate [cytosol] | several | - | HMPREF0981_RS15825 or HMPREF0981_RS23190 or HMPREF0981_RS23180 or HMPREF0981_RS15815 or HMPREF0981_RS15820 or HMPREF0981_RS23185 or HMPREF0981_RS06805 or HMPREF0981_RS23170 or HMPREF0981_RS15885 | -
H2O Transport via Diffusion | Water [extracellular space] <-> Water [cytosol] | several | - | - | -
Mercury (Hg+2) ABC transporter | Hg2+ [cytosol] + ATP [cytosol] + Water [cytosol] -> ADP [cytosol] + proton [cytosol] + Hg2+ [extracellular space] + hydrogenphosphate [cytosol] | several | - | HMPREF0981_RS20320 or HMPREF0981_RS05530 | -
Hypoxanthine Transport | Hypoxanthine [extracellular space] <-> Hypoxanthine [cytosol] | several | - | HMPREF0981_RS20245 or HMPREF0981_RS04100 | -
L-methionyl-L-alanine transport via ABC system | ATP [cytosol] + Water [cytosol] + L-methionyl-L-alanine [extracellular space] -> ADP [cytosol] + proton [cytosol] + L-methionyl-L-alanine [cytosol] + hydrogenphosphate [cytosol] | several | - | HMPREF0981_RS23190 or HMPREF0981_RS15825 or HMPREF0981_RS23180 or HMPREF0981_RS15815 or HMPREF0981_RS06805 or HMPREF0981_RS15820 or HMPREF0981_RS23185 or HMPREF0981_RS23170 or HMPREF0981_RS15885 | -
Menaquinone secretion (menaquinone 7) | Menaquinone 7 [extracellular space] -> Menaquinone 7 [cytosol] | several | - | - | -
Transport of Ammonium ion | Ammonium [extracellular space] <-> Ammonium [cytosol] | several | 3.2.1.18 | - | -
NMN permease | NMN [extracellular space] -> NMN [cytosol] | several | - | HMPREF0981_RS17965 | -
O2 transport in via diffusion | O2 [extracellular space] -> O2 [cytosol] | several | - | - | -
Lead (Pb+2) ABC transporter | Lead [cytosol] + ATP [cytosol] + Water [cytosol] -> ADP [cytosol] + proton [cytosol] + Lead [extracellular space] + hydrogenphosphate [cytosol] | several | - | HMPREF0981_RS05530 or HMPREF0981_RS20320 | -
PIt7ir | 3 Sodium [extracellular space] + hydrogenphosphate [extracellular space] -> 3 Sodium [cytosol] + hydrogenphosphate [cytosol] | several | - | HMPREF0981_RS07670 or HMPREF0981_RS19090 or HMPREF0981_RS19085 | -
Pantothenate sodium symporter | Sodium [extracellular space] + (R)-Pantothenate [extracellular space] -> Sodium [cytosol] + (R)-Pantothenate [cytosol] | several | - | - | -
D-ribose transport out via ABC system | ATP [cytosol] + Water [cytosol] + D-ribose [cytosol] -> ADP [cytosol] + proton [cytosol] + hydrogenphosphate [cytosol] + D-ribose [extracellular space] | several | - | unknown gene and HMPREF0981_RS08650 and unknown genes | -
riboflavin transport in via proton symport reversible | proton [extracellular space] + Riboflavin [extracellular space] <-> proton [cytosol] + Riboflavin [cytosol] | several | - | HMPREF0981_RS02795 or HMPREF0981_RS10685 | -
succinate transport via proton symport | proton [extracellular space] + Succinate [extracellular space] <-> proton [cytosol] + Succinate [cytosol] | several | - | - | -
uracil transport in via proton symport reversible | proton [extracellular space] + uracil [extracellular space] <-> proton [cytosol] + uracil [cytosol] | several | - | HMPREF0981_RS18535 | -
H+/K+ Gastric/Non-Gastric P-ATPase And ABC ATPase | ATP [cytosol] + Water [cytosol] + potassium [extracellular space] -> potassium [cytosol] + ADP [cytosol] + proton [extracellular space] + hydrogenphosphate [cytosol] | several | 3.6.3.10, 3.6.3.12 | HMPREF0981_RS21995 or HMPREF0981_RS22000 or HMPREF0981_RS21990 | -
potassium transport via uniport reversible (facilitated diffusion) | potassium [extracellular space] <-> potassium [cytosol] | several | - | - | -
potassium proton antiporter irreversible | proton [extracellular space] + potassium [cytosol] -> proton [cytosol] + potassium [extracellular space] | several | - | HMPREF0981_RS19065 or HMPREF0981_RS22015 or HMPREF0981_RS22025 or HMPREF0981_RS19060 | -